One subsystem of Path2Models BMID000000141569, a genome-scale metabolic model of Fervidobacterium pennivorans (strain DSM 9078 / Ven5): 14 reactions and 11 genes.
The model assigns no subsystems; reactions are grouped by the KEGG pathway of their KEGG reaction, so a group may be only a fragment of its pathway. Arrows are two-way because the pipeline did not curate directions.

- H(+) + UDP-N-acetylmuramoyl-L-alanyl-D-glutamyl-6-carboxy-L-lysyl-D-alanyl-D-alanine + ADP + phosphate ⇌ UDP-N-acetylmuramoyl-L-alanyl-D-gamma-glutamyl-meso-2,6-diaminoheptanedioate(4-) + ATP + D-alanyl-D-alanine in the intracellular. UDP-N-acetylmuramoyl-L-alanyl-D-glutamyl-meso-2,6-diaminoheptanedioate:D-alanyl-D-alanine ligase(ADP-forming) (EC 6.3.2.10, 6.3.2.15), encoded by Ferpe_0510.
- H(+) + D-alanyl-D-alanine + ADP + phosphate ⇌ 2 D-alanine zwitterion + ATP in the intracellular. D-alanine:D-alanine ligase (ADP-forming) (EC 6.3.2.4), encoded by Ferpe_0742 or Ferpe_1810.
- H(+) + ADP + UDP-N-acetyl-alpha-D-muramoyl-L-alanyl-gamma-D-glutamyl-L-lysyl-D-alanyl-D-alanine + phosphate ⇌ ATP + D-alanyl-D-alanine + UDP-N-acetylmuramoyl-L-alanyl-D-gamma-glutamyl-L-lysine(3-) in the intracellular. UDP-N-acetylmuramoyl-L-alanyl-D-glutamyl-L-lysine:alanyl-D-alanine ligase (ADP-forming) (EC 6.3.2.10), encoded by Ferpe_0510.
- H(+) + UDP-N-acetylmuramoyl-L-alanyl-D-gamma-glutamyl-meso-2,6-diaminoheptanedioate(4-) + ADP + phosphate ⇌ ATP + meso-2,6-diaminopimelic acid dizwitterion + UDP-N-acetylmuramoyl-L-alanyl-D-glutamate(4-) in the intracellular. UDP-N-acetylmuramoyl-L-alanyl-D-glutamate:(L)-meso-2,6-diaminoheptanedioate gamma-ligase (ADP-forming) (EC 6.3.2.13), encoded by Ferpe_0509.
- H(+) + ADP + phosphate + UDP-N-acetylmuramoyl-L-alanyl-D-glutamate(4-) ⇌ UDP-N-acetylmuramoyl-L-alaninate(3-) + ATP + D-glutamate in the intracellular. UDP-N-acetylmuramoyl-L-alanine:D-glutamate ligase(ADP-forming) (EC 6.3.2.9), encoded by Ferpe_1927.
- H(+) + UDP-N-acetylmuramoyl-L-alaninate(3-) + ADP + phosphate ⇌ ATP + L-alanine zwitterion + UDP-N-acetyl-alpha-D-muramate in the intracellular. UDP-N-acetylmuramate:L-alanine ligase (ADP-forming) (EC 6.3.2.8), encoded by Ferpe_1897.
- H(+) + NADH(2-) + UDP-N-acetyl-3-O-(1-carboxylatovinyl)-alpha-D-glucosamine ⇌ UDP-N-acetyl-alpha-D-muramate + NAD(+) in the intracellular. UDP-N-acetylmuramate:NADP+ oxidoreductase (EC 1.1.1.158), encoded by Ferpe_0783.
- H(+) + UDP-N-acetyl-3-O-(1-carboxylatovinyl)-alpha-D-glucosamine + NADPH ⇌ NADP(+) + UDP-N-acetyl-alpha-D-muramate in the intracellular. UDP-N-acetylmuramate:NADP+ oxidoreductase (EC 1.1.1.158), encoded by Ferpe_0783.
- H2O + Undecaprenyl diphosphate ⇌ H(+) + ditrans,octacis-undecaprenyl phosphate + phosphate in the intracellular. undecaprenyl-diphosphate phosphohydrolase (EC 3.6.1.27), encoded by Ferpe_0459.
- undecaprenyldiphosphonato-N-acetylmuramoyl-L-alanyl-D-gamma-glutamyl-L-lysyl-D-alanyl-D-alanine + UMP(2-) ⇌ UDP-N-acetyl-alpha-D-muramoyl-L-alanyl-gamma-D-glutamyl-L-lysyl-D-alanyl-D-alanine + ditrans,octacis-undecaprenyl phosphate in the intracellular. UDPMurAc(oyl-L-Ala-D-gamma-Glu-L-Lys-D-Ala-D-Ala):undecaprenyl-phosphate phospho-N-acetylmuramoyl-pentapeptide-transferase (EC 2.7.8.13), encoded by Ferpe_0511.
- UDP-N-acetylmuramoyl-L-alanyl-D-glutamyl-6-carboxy-L-lysyl-D-alanyl-D-alanine + ditrans,octacis-undecaprenyl phosphate ⇌ N-acetylmuramoyl-L-alanyl-D-glutamyl-meso-2,6-diaminopimelyl-D-alanyl-D-alanine-diphosphoundecaprenol + UMP(2-) in the intracellular. UDP-N-acetylmuramoyl-L-alanyl-gamma-D-glutamyl-meso-2,6-diaminopimeloyl-D-alanyl-D-alanine:undecaprenyl-phosphate phospho-N-acetylmuramoyl-pentapeptide-transferase (EC 2.7.8.13), encoded by Ferpe_0511.
- H(+) + N-acetylmuramoyl-L-alanyl-D-glutamyl-meso-2,6-diaminopimelyl-D-alanyl-D-alanine-diphosphoundecaprenyl-N-acetylglucosamine + UDP ⇌ N-acetylmuramoyl-L-alanyl-D-glutamyl-meso-2,6-diaminopimelyl-D-alanyl-D-alanine-diphosphoundecaprenol + UDP-N-acetyl-alpha-D-glucosamine(2-) in the intracellular. UDP-N-acetyl-D-glucosamine:undecaprenyl-diphospho-N-acetylmuramoyl-L-alanyl-gamma-D-glutamyl-meso-2,6-diaminopimeloyl-D-alanyl-D-alanine 4-beta-N-acetylglucosaminlytransferase (EC 2.4.1.227), encoded by Ferpe_1896.
- UDP-N-acetyl-alpha-D-glucosamine(2-) + phosphoenolpyruvate ⇌ UDP-N-acetyl-3-O-(1-carboxylatovinyl)-alpha-D-glucosamine + phosphate in the intracellular. Phosphoenolpyruvate:UDP-N-acetyl-D-glucosamine 1-carboxyvinyl-transferase (EC 2.5.1.7), encoded by Ferpe_0075.
- H(+) + undecaprenyldiphosphonato-N-acetyl-(N-acetylglucosaminyl)muramoyl-L-alanyl-gamma-D-glutamyl-L-lysyl-D-alanyl-D-alanine + UDP ⇌ undecaprenyldiphosphonato-N-acetylmuramoyl-L-alanyl-D-gamma-glutamyl-L-lysyl-D-alanyl-D-alanine + UDP-N-acetyl-alpha-D-glucosamine(2-) in the intracellular. UDP-N-acetyl-D-glucosamine:N-acetyl-alpha-D-muramyl(oyl-L-Ala-gamma-D-Glu-L-Lys-D-Ala-D-Ala)-diphosphoundecaprenol 4-beta-N-acetylglucosaminlytransferase (EC 2.4.1.227), encoded by Ferpe_1896.

Subsystem: Peptidoglycan biosynthesis